One subsystem of Path2Models BMID000000142177, a genome-scale metabolic model of Listeria monocytogenes SLCC2378: 40 reactions and 56 genes.
The model assigns no subsystems; reactions are grouped by the KEGG pathway of their KEGG reaction, so a group may be only a fragment of its pathway. Arrows are two-way because the pipeline did not curate directions.

reaction | equation | compartment | EC | gene rule | PMID
D-fructose-1,6-bisphosphate D-glyceraldehyde-3-phosphate-lyase (glycerone-phosphate-forming) | D-fructofuranose 1,6-bisphosphate(4-) <-> D-glyceraldehyde 3-phosphate + glycerone phosphate | intracellular | 4.1.2.13 | LMOSLCC2378_0377 or LMOSLCC2378_2162 or LMOSLCC2378_2163 or LMOSLCC2378_2559 | -
D-glyceraldehyde-3-phosphate:NAD+ oxidoreductase (phosphorylating) | H(+) + NADH(2-) + 3-phosphonato-D-glyceroyl phosphate(4-) <-> D-glyceraldehyde 3-phosphate + NAD(+) + phosphate | intracellular | 1.2.1.12, 1.2.1.13, 1.2.1.59 | LMOSLCC2378_2462 | -
D-glyceraldehyde-3-phosphate aldose-ketose-isomerase | glycerone phosphate <-> D-glyceraldehyde 3-phosphate | intracellular | 5.3.1.1 | LMOSLCC2378_0363 or LMOSLCC2378_2460 | -
D-glyceraldehyde-3-phosphate:NADP+ oxidoreductase (phosphorylating) | H(+) + 3-phosphonato-D-glyceroyl phosphate(4-) + NADPH <-> NADP(+) + D-glyceraldehyde 3-phosphate + phosphate | intracellular | 1.2.1.13, 1.2.1.59 | LMOSLCC2378_2462 | -
Ethanol:NADP+ oxidoreductase | H(+) + NADPH + acetaldehyde <-> ethanol + NADP(+) | intracellular | 1.1.1.1, 1.1.1.184, 1.1.1.191, 1.1.1.2, 1.1.1.21, 1.1.1.215, 1.1.1.263, 1.1.1.265, 1.1.1.283, 1.1.1.71, 1.1.1.72, 1.1.1.79, 1.1.1.91 | LMOSLCC2378_1652 | -
ethanol:NAD+ oxidoreductase | H(+) + NADH(2-) + acetaldehyde <-> ethanol + NAD(+) | intracellular | 1.1.1.1, 1.1.1.6, 1.1.1.71, 1.1.1.78 | LMOSLCC2378_1652 | -
ethanol:cytochrome c oxidoreductase | 2 H(+) + 2 ferrocytochrome c + acetaldehyde <-> 2 ferricytochrome c + ethanol | intracellular | 1.1.2.8 | LMOSLCC2378_1652 | -
ethanol:cytochrome c oxidoreductase | 2 H(+) + 2 a reduced cytochrome cL + acetaldehyde <-> ethanol + 2 Cytochrome cL | intracellular | 1.1.2.7 | LMOSLCC2378_1652 | -
(S)-Lactate:NAD+ oxidoreductase | H(+) + NADH(2-) + pyruvate <-> (S)-lactate + NAD(+) | intracellular | 1.1.1.27 | LMOSLCC2378_0222 or LMOSLCC2378_1550 or LMOSLCC2378_1688 | -
enzyme N6-(dihydrolipoyl)lysine:NAD+ oxidoreductase | H(+) + NADH(2-) + Enzyme N6-(lipoyl)lysine <-> dihydrolipoylprotein + NAD(+) | intracellular | 1.8.1.4 | LMOSLCC2378_1073 or LMOSLCC2378_1384 or LMOSLCC2378_1385 or LMOSLCC2378_1386 or LMOSLCC2378_1387 or LMOSLCC2378_1070 or LMOSLCC2378_1071 or LMOSLCC2378_1072 | -
acetyl-CoA:enzyme N6-(dihydrolipoyl)lysine S-acetyltransferase | dihydrolipoylprotein + acetyl-CoA(4-) <-> CoA + [Dihydrolipoyllysine-residue acetyltransferase] S-acetyldihydrolipoyllysine | intracellular | 2.3.1.12 | LMOSLCC2378_1072 or LMOSLCC2378_1070 or LMOSLCC2378_1071 or LMOSLCC2378_1073 or LMOSLCC2378_1384 | -
R03270 | H(+) + [Dihydrolipoyllysine-residue acetyltransferase] S-acetyldihydrolipoyllysine + Thiamine diphosphate <-> 2-Hydroxyethyl-ThPP + Enzyme N6-(lipoyl)lysine | intracellular | 1.2.4.1 | LMOSLCC2378_1070 or LMOSLCC2378_1071 or LMOSLCC2378_1072 or LMOSLCC2378_1073 or LMOSLCC2378_1384 | -
pyruvate:thiamin diphosphate acetaldehydetransferase (decarboxylating) | H(+) + H(+) + pyruvate + Thiamine diphosphate <-> CO(2) + 2-Hydroxyethyl-ThPP | intracellular | 1.2.4.1, 2.2.1.6, 4.1.1.1 | LMOSLCC2378_1070 or LMOSLCC2378_1071 or LMOSLCC2378_2000 or LMOSLCC2378_2001 or LMOSLCC2378_2022 or LMOSLCC2378_1072 or LMOSLCC2378_1073 or LMOSLCC2378_1384 | -
pyruvate:ferredoxin 2-oxidoreductase (CoA-acetylating) | H(+) + CO(2) + reduced ferredoxin + acetyl-CoA(4-) <-> CoA + oxidized ferredoxin + pyruvate | intracellular | 1.2.7.-, 1.2.7.1 | LMOSLCC2378_1070 or LMOSLCC2378_1071 or LMOSLCC2378_1072 or LMOSLCC2378_1073 or LMOSLCC2378_1384 or LMOSLCC2378_1422 or LMOSLCC2378_1940 or LMOSLCC2378_0843 | -
ATP:pyruvate 2-O-phosphotransferase | pyruvate + ATP <-> H(+) + ADP + phosphoenolpyruvate | intracellular | 2.7.1.40 | LMOSLCC2378_1588 or LMOSLCC2378_1952 or LMOSLCC2378_0430 | -
2-phospho-D-glycerate hydro-lyase (phosphoenolpyruvate-forming) | H2O + phosphoenolpyruvate <-> 2-phospho-D-glycerate | intracellular | 4.2.1.11 | LMOSLCC2378_2458 | -
2-Phospho-D-glycerate 2,3-phosphomutase | 3-phospho-D-glycerate <-> 2-phospho-D-glycerate | intracellular | 5.4.2.1, 5.4.2.4 | LMOSLCC2378_0288 or LMOSLCC2378_0542 or LMOSLCC2378_0580 or LMOSLCC2378_0581 or LMOSLCC2378_0925 or LMOSLCC2378_1256 or LMOSLCC2378_2236 or LMOSLCC2378_2459 | -
ATP:D-fructose-6-phosphate 1-phosphotransferase | H(+) + D-fructofuranose 1,6-bisphosphate(4-) + ADP <-> ATP + beta-D-fructofuranose 6-phosphate(2-) | intracellular | 2.7.1.11 | LMOSLCC2378_1589 or LMOSLCC2378_0844 | -
D-Fructose-1,6-bisphosphate 1-phosphohydrolase | H2O + D-fructofuranose 1,6-bisphosphate(4-) <-> beta-D-fructofuranose 6-phosphate(2-) + phosphate | intracellular | 3.1.3.11 | LMOSLCC2378_0844 or LMOSLCC2378_1589 | -
alpha-D-Glucose 6-phosphate ketol-isomerase | beta-D-fructofuranose 6-phosphate(2-) <-> alpha-D-glucose 6-phosphate(2-) | intracellular | 5.3.1.9 | LMOSLCC2378_2371 | -
Protein-N(pai)-phosphohistidine:sugar N(pai)-phosphotransferase | 2 H(+) + alpha-D-glucose 6-phosphate(2-) + Protein histidine <-> D-glucopyranose + Protein N(pi)-phospho-L-histidine | intracellular | 2.7.1.69 | LMOSLCC2378_1035 | -
Protein-N(pai)-phosphohistidine:sugar N(pai)-phosphotransferase | 2 H(+) + arbutin 6-phosphate + Protein histidine <-> hydroquinone O-beta-D-glucopyranoside + Protein N(pi)-phospho-L-histidine | intracellular | 2.7.1.69 | LMOSLCC2378_1035 | -
Protein-N(pai)-phosphohistidine:sugar N(pai)-phosphotransferase | 2 H(+) + salicin-6-phosphate + Protein histidine <-> salicin + Protein N(pi)-phospho-L-histidine | intracellular | 2.7.1.69 | LMOSLCC2378_1035 | -
alpha-D-Glucose 1-phosphate 1,6-phosphomutase | alpha-D-glucose 6-phosphate(2-) <-> alpha-D-glucose 1-phosphate(2-) | intracellular | 5.4.2.10, 5.4.2.2, 5.4.2.5, 5.4.2.6, 5.4.2.8 | LMOSLCC2378_2478 | -
alpha-D-Glucose 6-phosphate ketol-isomerase | alpha-D-glucose 6-phosphate(2-) <-> beta-D-glucose 6-phosphate(2-) | intracellular | 5.1.3.15, 5.3.1.9 | LMOSLCC2378_2371 | -
D-glucose-6-phosphate aldose-ketose-isomerase | beta-D-fructofuranose 6-phosphate(2-) <-> beta-D-glucose 6-phosphate(2-) | intracellular | 5.3.1.9 | LMOSLCC2378_2371 | -
ATP:beta-D-glucose 6-phosphotransferase | H(+) + beta-D-glucose 6-phosphate(2-) + ADP <-> beta-D-glucose + ATP | intracellular | 2.7.1.1, 2.7.1.2 | LMOSLCC2378_1352 | -
D-glucose 1-epimerase | beta-D-glucose <-> alpha-D-glucose | intracellular | 5.1.3.3 | LMOSLCC2378_2479 | -
ATP:alpha-D-glucose 6-phosphotransferase | H(+) + alpha-D-glucose 6-phosphate(2-) + ADP <-> ATP + alpha-D-glucose | intracellular | 2.7.1.1, 2.7.1.2 | LMOSLCC2378_1352 | -
alpha-D-Glucose 6-phosphate phosphohydrolase | H2O + alpha-D-glucose 6-phosphate(2-) <-> phosphate + alpha-D-glucose | intracellular | 3.1.3.9 | LMOSLCC2378_1352 | -
Polyphosphate:D-glucose 6-phosphotransferase | an oligophosphate + alpha-D-glucose <-> an oligophosphate + alpha-D-glucose 6-phosphate(2-) | intracellular | 2.7.1.63 | LMOSLCC2378_1352 | -
Polyphosphate:D-glucose 6-phosphotransferase | beta-D-glucose + an oligophosphate <-> an oligophosphate + beta-D-glucose 6-phosphate(2-) | intracellular | 2.7.1.63 | LMOSLCC2378_1352 | -
Arbutin 6-phosphate glucohydrolase | H2O + arbutin 6-phosphate <-> hydroquinone + beta-D-glucose 6-phosphate(2-) | intracellular | 3.2.1.86 | LMOSLCC2378_0021 or LMOSLCC2378_0276 or LMOSLCC2378_0292 or LMOSLCC2378_0336 or LMOSLCC2378_0546 or LMOSLCC2378_0560 or LMOSLCC2378_0598 or LMOSLCC2378_0935 or LMOSLCC2378_2779 or LMOSLCC2378_2789 | -
Salicin 6-phosphate glucohydrolase | H2O + salicin-6-phosphate <-> salicyl alcohol + beta-D-glucose 6-phosphate(2-) | intracellular | 3.2.1.86 | LMOSLCC2378_0021 or LMOSLCC2378_0276 or LMOSLCC2378_0292 or LMOSLCC2378_0336 or LMOSLCC2378_0546 or LMOSLCC2378_0560 or LMOSLCC2378_0598 or LMOSLCC2378_0935 or LMOSLCC2378_2779 or LMOSLCC2378_2789 | -
ADP:D-glucose 6-phosphotransferase | H(+) + AMP + beta-D-glucose 6-phosphate(2-) <-> beta-D-glucose + ADP | intracellular | 2.7.1.147 | LMOSLCC2378_1352 | -
ADP:D-glucose 6-phosphotransferase | H(+) + AMP + alpha-D-glucose 6-phosphate(2-) <-> ADP + alpha-D-glucose | intracellular | 2.7.1.147 | LMOSLCC2378_1352 | -
ADP:D-fructose-6-phosphate 1-phosphotransferase | H(+) + AMP + D-fructofuranose 1,6-bisphosphate(4-) <-> ADP + beta-D-fructofuranose 6-phosphate(2-) | intracellular | 2.7.1.146 | LMOSLCC2378_0844 or LMOSLCC2378_1589 | -
ATP:3-phospho-D-glycerate 1-phosphotransferase | 3-phosphonato-D-glyceroyl phosphate(4-) + ADP <-> 3-phospho-D-glycerate + ATP | intracellular | 2.7.2.3 | LMOSLCC2378_2461 | -
Acetate:CoA ligase (AMP-forming) | diphosphate(3-) + AMP + acetyl-CoA(4-) <-> CoA + acetate + ATP | intracellular | 6.2.1.1 | LMOSLCC2378_2729 | -
Acetate:CoA ligase (ADP-forming) | CoA + acetate + ATP <-> acetyl-CoA(4-) + ADP + phosphate | intracellular | 6.2.1.13 | LMOSLCC2378_2729 | -

Subsystem: Glycolysis / Gluconeogenesis